A KEGG organism pathway
Organism: Dehalococcoides mccartyi CG1 (Prokaryotes > Bacteria > Chloroflexota > Dehalococcoides)
Derived from the reference map by orthology, which does not show that the pathway is active here.

Genes
- X792_06915: anthranilate synthase subunit II [K01658; EC 4.1.3.27]
- X792_00510: chemotaxis protein CheY [K07667]
- X792_01535: chemotaxis protein CheY [K07667]
- X792_07465: chemotaxis protein CheY [K07667]
- X792_07115: chemotaxis protein CheY [K07667]
- X792_07150: chemotaxis protein CheY [K07667]
- X792_04265: ABC transporter [K01999]
- X792_04270: ABC transporter [K01999]
- X792_04280: branched-chain amino acid ABC transporter permease [K01997]
- X792_04275: branched-chain amino acid ABC transporter permease [K01998]
- X792_04245: branched-chain amino acid ABC transporter ATP-binding protein [K01995]
- X792_04260: branched-chain amino acid ABC transporter ATP-binding protein [K01996]
- X792_04285: AMP-binding protein [K01897; EC 6.2.1.3]
- X792_04745: long-chain fatty acid--CoA ligase [K01897; EC 6.2.1.3]
- X792_00345: Crp/Fnr family transcription regulator [K10914]
- X792_05455: 5-amino-6-(5-phosphoribosylamino)uracil reductase [K11752; EC 3.5.4.26, 1.1.1.193]
- X792_02775: ABC transporter substrate-binding protein [K15580]
- X792_05215: peptide ABC transporter substrate-binding protein [K15580]
- X792_05210: peptide ABC transporter permease [K15581]
- X792_05205: peptide ABC transporter permease [K15582]
- dppD (X792_05200): peptide ABC transporter ATP-binding protein [K15583]
- X792_05195: peptide ABC transporter substrate-binding protein [K10823]
- X792_06990: peptide ABC transporter substrate-binding protein [K02035]
- X792_06985: peptide ABC transporter permease [K02033]
- X792_06980: peptide ABC transporter permease [K02034]
- X792_06975: peptide ABC transporter ATP-binding protein [K02031]
- X792_06970: peptide ABC transporter ATP-binding protein [K02032]
- X792_06295: tagatose-bisphosphate aldolase [K01635; EC 4.1.2.40]
- X792_04780: membrane protein [K03217]
- X792_04545: preprotein translocase subunit SecE [K03073]
- X792_07800: preprotein translocase subunit SecG [K03075]
- secY (X792_02390): preprotein translocase subunit SecY [K03076]
- X792_06480: preprotein translocase subunit YajC [K03210]
- X792_02090: preprotein translocase subunit SecA [K03070; EC 7.4.2.8]
- X792_06320: LuxR family transcriptional regulator [K07692]

Name of this pathway: Quorum sensing - Dehalococcoides mccartyi CG1
KEGG pathway dmx02024
Class: Cellular Processes > Cellular community - prokaryotes

Quorum sensing (QS) is a regulatory system that allows bacteria to share information about cell density and adjust gene expression accordingly. All QS bacteria produce and release chemical signal molecules called autoinducers (AIs) that increase in concentration as a function of cell density. The most commonly studied AIs belong to one of the following three categories: acylated homoserine lactones, also referred to as AI-1, used by Gram-negative bacteria; peptide signals, used by Gram-positive bacteria; and AI-2, used by both Gram-negative and Gram-positive bacteria. QS can be divided into at least 4 steps: production of AIs by the bacterial cell; release of AIs, either actively or passively, into the surrounding environment; recognition of AIs by specific receptors; and leading to changes in gene regulation once they exceed a threshold concentration. The processes controlled by QS include virulence, competence, conjugation, antibiotic production, motility, sporulation, and biofilm formation.
